Cardiolipin Biosynthesis CL(12:0/14:0/19:0/19:0) (SMP0264435)

Organism: Mus musculus
Category: Metabolite Pathway / Metabolic

Description
Cardiolipin (CL) is an important component of the inner mitochondrial membrane where it constitutes about 20% of the total lipid composition. It is essential for the optimal function of numerous enzymes that are involved in mitochondrial energy metabolism (Wikipedia). Cardiolipin biosynthesis occurs mainly in the mitochondria, but there also exists an alternative synthesis route for CDP-diacylglycerol that takes place in the endoplasmic reticulum. This second route may supplement this pathway. All membrane-localized enzymes are coloured dark green in the image. First, dihydroxyacetone phosphate (or glycerone phosphate) from glycolysis is used by the cytosolic enzyme glycerol-3-phosphate dehydrogenase [NAD(+)] to synthesize sn-glycerol 3-phosphate. Second, the mitochondrial outer membrane enzyme glycerol-3-phosphate acyltransferase esterifies an acyl-group to the sn-1 position of sn-glycerol 3-phosphate to form 1-acyl-sn-glycerol 3-phosphate (lysophosphatidic acid or LPA). Third, the enzyme 1-acyl-sn-glycerol-3-phosphate acyltransferase converts LPA into phosphatidic acid (PA or 1,2-diacyl-sn-glycerol 3-phosphate) by esterifying an acyl-group to the sn-2 position of the glycerol backbone. PA is then transferred to the inner mitochondrial membrane to continue cardiolipin synthesis. Fourth, magnesium-dependent phosphatidate cytidylyltransferase catalyzes the conversion of PA into CDP-diacylglycerol. Fifth, CDP-diacylglycerol--glycerol-3-phosphate 3-phosphatidyltransferase synthesizes phosphatidylglycerophosphate (PGP). Sixth, phosphatidylglycerophosphatase and protein-tyrosine phosphatase dephosphorylates PGP to form phosphatidylglycerol (PG). Last, cardiolipin synthase catalyzes the synthesis of cardiolipin by transferring a phosphatidyl group from a second CDP-diacylglycerol to PG. It requires a divalent metal cation cofactor.

References
PMID 3027100, PMID 3755721, PMID 3015943, PMID 1721057, PMID 16682971, PMID 16141072